One subsystem of Mycobacterium_fortuitum_subsp_fortuitum_DSM_46621 (opencobra/cobratoolbox), a genome-scale metabolic model of Mycolicibacterium fortuitum: 10 reactions and 21 genes.

reaction | equation | compartment | EC | gene rule | PMID
Adenosine phosphosulfate reductase (2-demethylmenaquinone) | (2R,3S,4R,5R)-5-(6-amino-9H-purin-9-yl)-4-hydroxy-2-({[(sulfonatooxy)phosphinato]oxy}methyl)oxolan-3-yl phosphate + 2-Demethylmenaquinol 8 => 2 proton + adenosine 3',5'-bismonophosphate(4-) + Sulfite + 2-Demethylmenaquinone 8 | cytosol | - | 1214102.3.peg.4768 and 1214102.3.peg.4772 | -
AMP,sulfite:(FAD) oxidoreductase | 2 proton + Flavin adenine dinucleotide oxidized + AMP + Sulfite <=> Flavin adenine dinucleotide reduced + 5'-adenylyl sulfate(2-) | cytosol | - | unknown gene and g.25575.CDS.4304 | -
Sulfite reductase (ferredoxin) | 3 Water + Hydrogen sulfide + 3 Oxidized ferredoxin <=> 2 proton + Sulfite + 3 Reduced ferredoxin | cytosol | - | g.25575.CDS.951 | -
Thiosulfate thiol sulfurtransferase | thiosulfate(2-) + 2 Reduced glutathione <=> Hydrogen sulfide + Sulfite + Oxidized glutathione | cytosol | - | g.25575.CDS.4040 or g.25575.CDS.934 | -
Adenosine phosphosulfate reductase (Menaquinol) | (2R,3S,4R,5R)-5-(6-amino-9H-purin-9-yl)-4-hydroxy-2-({[(sulfonatooxy)phosphinato]oxy}methyl)oxolan-3-yl phosphate + Menaquinol 8 => 2 proton + adenosine 3',5'-bismonophosphate(4-) + Sulfite + Menaquinone 8 | cytosol | - | 1214102.3.peg.99 | -
Sulfate adenyltransferase | Water + ATP + GTP + sulfate => hydrogenphosphate + Diphosphate + GDP + 5'-adenylyl sulfate(2-) | cytosol | 2.7.7.4 | 1214102.3.peg.523 or 1214102.3.peg.524 or 1214102.3.peg.5568 or 1214102.3.peg.5569 | -
Taurine dioxygenase | O2 + 2-Oxoglutarate + Taurine => proton + carbon dioxide + Aminoacetaldehyde + Sulfite + Succinate | cytosol | 1.14.11.17 | g.25575.CDS.3780 or g.25575.CDS.4450 or g.25575.CDS.4236 or g.25575.CDS.2253 | -
FMN-dependent monooxygenase taurine | O2 + Reduced FMN + Taurine => proton + Water + Aminoacetaldehyde + Sulfite + FMN | cytosol | - | g.25575.CDS.1028 | -
AMP,sulfite:thioredoxin-disulfide oxidoreductase(adenosine-5'-phosphosulfate-forming) | Water + (2R,3S,4R,5R)-5-(6-amino-9H-purin-9-yl)-4-hydroxy-2-({[(sulfonatooxy)phosphinato]oxy}methyl)oxolan-3-yl phosphate + Reduced thioredoxin => 2 proton + hydrogenphosphate + AMP + Oxidized thioredoxin + Sulfite | cytosol | - | g.25575.CDS.982 and g.25575.CDS.982 | -
Thioredoxin reductase (EC 1.8.1.9) | proton + Nicotinamide adenine dinucleotide phosphate - reduced + Oxidized thioredoxin <=> Nicotinamide adenine dinucleotide phosphate + Reduced thioredoxin | cytosol | - | g.25575.CDS.4350 or g.25575.CDS.4987 or g.25575.CDS.4615 or g.25575.CDS.5019 | -

Subsystem: Sulfur metabolism